One subsystem of Roseibacterium-elongatum (paromita98/RECONSTRUCTION-OF-GENOME-SCALE-METABOLIC-MODEL), a genome-scale metabolic model of Roseicyclus elongatus: 15 reactions and 1 gene.

- H2O + CELB => 2 beta-D-Glucose in the cytosol. cellobiose glucohydrolase (EC 3.2.1.21), encoded by NZ_CP004372_1_2945859_2946878.
- H2O + CELB => 2 D-Glucose in the cytosol. cellobiose glucohydrolase (EC 3.2.1.21), encoded by NZ_CP004372_1_2945859_2946878.
- H2O + alpha-Methyl-D-glucoside <=> D-Glucose + Methanol in the cytosol. beta-glucosidase (methyl-alpha-D-glucoside) (EC 3.2.1.21), encoded by NZ_CP004372_1_2945859_2946878.
- H2O + beta-Methylglucoside <=> D-Glucose + Methanol in the cytosol. beta-glucosidase (EC 3.2.1.21), encoded by NZ_CP004372_1_2945859_2946878.
- H2O + beta-D-Glucosyl-2-coumarinate => D-Glucose + 2-Coumarinate in the cytosol. beta-D-Glucosyl-2-coumarinate glucohydrolase (EC 3.2.1.21), encoded by NZ_CP004372_1_2945859_2946878.
- H2O + D-Glucoside => D-Glucose + ROH in the cytosol. D-Glucoside glucohydrolase (EC 3.2.1.21), encoded by NZ_CP004372_1_2945859_2946878.
- H2O + Cyanoglycoside => D-Glucose + Cyanohydrin in the cytosol. Cyanoglycoside glucohydrolase (EC 3.2.1.21), encoded by NZ_CP004372_1_2945859_2946878.
- H2O + beta-Cellobiose => 2 beta-D-Glucose in the cytosol. cellobiose glucohydrolase (EC 3.2.1.21), encoded by NZ_CP004372_1_2945859_2946878.
- H2O + alpha-Cellobiose => 2 ALPHA-D-GLUCOSE in the cytosol. cellobiose glucohydrolase (EC 3.2.1.21), encoded by NZ_CP004372_1_2945859_2946878.
- H2O + Cyanoglycoside => beta-D-Glucose + Cyanohydrin in the cytosol. Cyanoglycoside glucohydrolase (EC 3.2.1.21), encoded by NZ_CP004372_1_2945859_2946878.
- H2O + Cyanoglycoside => Cyanohydrin + ALPHA-D-GLUCOSE in the cytosol. Cyanoglycoside glucohydrolase (EC 3.2.1.21), encoded by NZ_CP004372_1_2945859_2946878.
- H2O + beta-D-Glucosyl-2-coumarinate => beta-D-Glucose + 2-Coumarinate in the cytosol. beta-D-Glucosyl-2-coumarinate glucohydrolase (EC 3.2.1.21), encoded by NZ_CP004372_1_2945859_2946878.
- H2O + beta-D-Glucosyl-2-coumarinate => 2-Coumarinate + ALPHA-D-GLUCOSE in the cytosol. beta-D-Glucosyl-2-coumarinate glucohydrolase (EC 3.2.1.21), encoded by NZ_CP004372_1_2945859_2946878.
- H2O + Cellulose => beta-D-Glucose in the cytosol. 1,4-beta-D-Glucan glucohydrolase (EC 3.2.1.21), encoded by NZ_CP004372_1_2945859_2946878.
- 499 H2O + Cellulose-e0 => 500 D-Glucose in the extracellular space. Extracellular cellulose degradation (EC 3.2.1.21), encoded by NZ_CP004372_1_2945859_2946878.

Subsystem: lotaustralin degradation